One subsystem of AGORA2 Escherichia coli TT12B, a genome-scale metabolic model of Escherichia coli TT12B, version 2.01: 1129 reactions (part 4 of 5).

675. beta-glucuronidase reaction product export Isosorbide 5-Mononitrate, periplasmatic
   Isosorbide 5-Mononitrate [cytosol] -> Isosorbide 5-Mononitrate [periplasm]

676. Isosorbide 5-Mononitrate  diffusion extracellular to periplasm
   Isosorbide 5-Mononitrate [extracellular space] <-> Isosorbide 5-Mononitrate [periplasm]

677. Ketoprofen Glucuronide diffusion extracellular to periplasm
   Ketoprofen Glucuronide [extracellular space] <-> Ketoprofen Glucuronide [periplasm]

678. Glucuronate transport in via proton symport Ketoprofen Glucuronide, periplasmatic
   H+ [periplasm] + Ketoprofen Glucuronide [periplasm] -> H+ [cytosol] + Ketoprofen Glucuronide [cytosol]

679. beta-glucuronidase reaction product export Ketoprofen (2-(3-Benzoylphenyl)Propionic Acid), periplasmatic
   Ketoprofen (2-(3-Benzoylphenyl)Propionic Acid) [cytosol] -> Ketoprofen (2-(3-Benzoylphenyl)Propionic Acid) [periplasm]

680. Ketoprofen (2-(3-Benzoylphenyl)Propionic Acid) diffusion extracellular to periplasm
   Ketoprofen (2-(3-Benzoylphenyl)Propionic Acid) [extracellular space] <-> Ketoprofen (2-(3-Benzoylphenyl)Propionic Acid) [periplasm]

681. potassium diffusion extracellular to periplasm
   potassium [extracellular space] <-> potassium [periplasm]

682. potassium transport via uniport reversible (facilitated diffusion), periplasmatic
   potassium [periplasm] <-> potassium [cytosol]

683. potassium proton antiporter irreversible, periplasmatic
   H+ [periplasm] + potassium [cytosol] -> H+ [cytosol] + potassium [periplasm]

684. Lactulose diffusion extracellular to periplasm
   Lactulose [extracellular space] <-> Lactulose [periplasm]

685. Lactulose transport via proton symport, periplasmatic
   H+ [periplasm] + Lactulose [periplasm] <-> H+ [cytosol] + Lactulose [cytosol]

686. D-lactate diffusion extracellular to periplasm
   D-lactate [extracellular space] <-> D-lactate [periplasm]

687. D-Lactate Transport via Proton Symport, periplasmatic
   H+ [periplasm] + D-lactate [periplasm] <-> H+ [cytosol] + D-lactate [cytosol]

688. L-lactate diffusion extracellular to periplasm
   L-lactate [extracellular space] <-> L-lactate [periplasm]

689. L-Lactate Reversible Transport via Proton Symport, periplasmatic
   H+ [periplasm] + L-lactate [periplasm] <-> H+ [cytosol] + L-lactate [cytosol]

690. Lactose diffusion extracellular to periplasm
   Lactose [extracellular space] <-> Lactose [periplasm]

691. lactose transport via ABC system (import), periplasmatic
   ATP [cytosol] + H2O [cytosol] + Lactose [periplasm] -> ADP [cytosol] + H+ [cytosol] + Lactose [cytosol] + phosphate [cytosol]

692. Lactose transport via proton symport, periplasmatic
   H+ [periplasm] + Lactose [periplasm] <-> H+ [cytosol] + Lactose [cytosol]

693. L-cysteate(1-) diffusion extracellular to periplasm
   L-cysteate(1-) [extracellular space] <-> L-cysteate(1-) [periplasm]

694. L-cysteate transport via ABC system, periplasmatic
   L-cysteate(1-) [periplasm] + ATP [cytosol] + H2O [cytosol] -> L-cysteate(1-) [cytosol] + ADP [cytosol] + H+ [cytosol] + phosphate [cytosol]

695. L-leucine diffusion extracellular to periplasm
   L-leucine [extracellular space] <-> L-leucine [periplasm]

696. L-leucine transport via ABC system, periplasmatic
   ATP [cytosol] + H2O [cytosol] + L-leucine [periplasm] -> ADP [cytosol] + H+ [cytosol] + L-leucine [cytosol] + phosphate [cytosol]

697. L-leucine reversible transport via proton symport, periplasmatic
   H+ [periplasm] + L-leucine [periplasm] <-> H+ [cytosol] + L-leucine [cytosol]

698. beta-glucuronidase reaction product export Losartan-E3174/ losartan-M6, periplasmatic
   Losartan-E3174/ losartan-M6 [cytosol] -> Losartan-E3174/ losartan-M6 [periplasm]

699. Losartan-E3174/ losartan-M6 diffusion extracellular to periplasm
   Losartan-E3174/ losartan-M6 [extracellular space] <-> Losartan-E3174/ losartan-M6 [periplasm]

700. Losartan-N1-glucuronide diffusion extracellular to periplasm
   Losartan-N1-glucuronide [extracellular space] <-> Losartan-N1-glucuronide [periplasm]

701. Glucuronate transport in via proton symport Losartan-N1-glucuronide, periplasmatic
   H+ [periplasm] + Losartan-N1-glucuronide [periplasm] -> H+ [cytosol] + Losartan-N1-glucuronide [cytosol]

702. Losartan-M4 (glucuronide derivative) diffusion extracellular to periplasm
   Losartan-M4 (glucuronide derivative) [extracellular space] <-> Losartan-M4 (glucuronide derivative) [periplasm]

703. Glucuronate transport in via proton symport Losartan-M4 (glucuronide derivative), periplasmatic
   H+ [periplasm] + Losartan-M4 (glucuronide derivative) [periplasm] -> H+ [cytosol] + Losartan-M4 (glucuronide derivative) [cytosol]

704. Losartan-N2-glucuronide / Losartan-M7 diffusion extracellular to periplasm
   Losartan-N2-glucuronide / Losartan-M7 [extracellular space] <-> Losartan-N2-glucuronide / Losartan-M7 [periplasm]

705. Glucuronate transport in via proton symport Losartan-N2-glucuronide / Losartan-M7, periplasmatic
   H+ [periplasm] + Losartan-N2-glucuronide / Losartan-M7 [periplasm] -> H+ [cytosol] + Losartan-N2-glucuronide / Losartan-M7 [cytosol]

706. beta-glucuronidase reaction product export Losartan, periplasmatic
   Losartan [cytosol] -> Losartan [periplasm]

707. Losartan diffusion extracellular to periplasm
   Losartan [extracellular space] <-> Losartan [periplasm]

708. Maltohexaose diffusion extracellular to periplasm
   Maltohexaose [extracellular space] <-> Maltohexaose [periplasm]

709. maltohexaose transport via ABC system, periplasmatic
   ATP [cytosol] + H2O [cytosol] + Maltohexaose [periplasm] -> ADP [cytosol] + H+ [cytosol] + Maltohexaose [cytosol] + phosphate [cytosol]

710. maltotriose diffusion extracellular to periplasm
   maltotriose [extracellular space] <-> maltotriose [periplasm]

711. Maltotriose transport via ABC system, periplasmatic, EC 3.6.3
   ATP [cytosol] + H2O [cytosol] + maltotriose [periplasm] -> ADP [cytosol] + H+ [cytosol] + maltotriose [cytosol] + phosphate [cytosol]

712. Maltose diffusion extracellular to periplasm
   Maltose [extracellular space] <-> Maltose [periplasm]

713. maltose transport via ABC system, periplasmatic, EC 3.6.3.19
   ATP [cytosol] + H2O [cytosol] + Maltose [periplasm] -> ADP [cytosol] + H+ [cytosol] + Maltose [cytosol] + phosphate [cytosol]

714. maltose transport via PEP:Pyr PTS, periplasmatic
   Maltose [periplasm] + Phosphoenolpyruvate [cytosol] -> Maltose 6-phosphate [cytosol] + Pyruvate [cytosol]

715. (S)-malate(2-) diffusion extracellular to periplasm
   L-malate [extracellular space] <-> L-malate [periplasm]

716. Malate transport via proton symport (2 H), periplasmatic
   2 H+ [periplasm] + L-malate [periplasm] -> 2 H+ [cytosol] + L-malate [cytosol]

717. D-Mannose 6-phosphate diffusion extracellular to periplasm
   D-Mannose 6-phosphate [extracellular space] <-> D-Mannose 6-phosphate [periplasm]

718. Mannose-6-phosphate transport via phosphate antiport, periplasmatic
   D-Mannose 6-phosphate [periplasm] + 2 phosphate [cytosol] -> D-Mannose 6-phosphate [cytosol] + 2 phosphate [periplasm]

719. mannotriose (beta-1,4) diffusion extracellular to periplasm
   mannotriose (beta-1,4) [extracellular space] <-> mannotriose (beta-1,4) [periplasm]

720. mannotriose transport via ABC transporter, periplasmatic
   ATP [cytosol] + H2O [cytosol] + mannotriose (beta-1,4) [periplasm] -> ADP [cytosol] + H+ [cytosol] + mannotriose (beta-1,4) [cytosol] + phosphate [cytosol]

721. D-Mannose diffusion extracellular to periplasm
   D-Mannose [extracellular space] <-> D-Mannose [periplasm]

722. mannose transport via ABC transporter, periplasmatic
   ATP [cytosol] + H2O [cytosol] + D-Mannose [periplasm] -> ADP [cytosol] + H+ [cytosol] + D-Mannose [cytosol] + phosphate [cytosol]

723. D-mannose transport via PEP:Pyr PTS, periplasmatic
   D-Mannose [periplasm] + Phosphoenolpyruvate [cytosol] -> D-Mannose 6-phosphate [cytosol] + Pyruvate [cytosol]

724. Midazolam-Glucuronide diffusion extracellular to periplasm
   Midazolam-Glucuronide [extracellular space] <-> Midazolam-Glucuronide [periplasm]

725. Glucuronate transport in via proton symport Midazolam-glucuronide, periplasmatic
   H+ [periplasm] + Midazolam-Glucuronide [periplasm] -> H+ [cytosol] + Midazolam-Glucuronide [cytosol]

726. Midazolam Glucuronide diffusion extracellular to periplasm
   Midazolam Glucuronide [extracellular space] <-> Midazolam Glucuronide [periplasm]

727. Glucuronate transport in via proton symport Midazolam Glucuronide, periplasmatic
   H+ [periplasm] + Midazolam Glucuronide [periplasm] -> H+ [cytosol] + Midazolam Glucuronide [cytosol]

728. beta-glucuronidase reaction product export Midazolam, periplasmatic
   Midazolam [cytosol] -> Midazolam [periplasm]

729. Midazolam diffusion extracellular to periplasm
   Midazolam [extracellular space] <-> Midazolam [periplasm]

730. Melibiose diffusion extracellular to periplasm
   Melibiose [extracellular space] <-> Melibiose [periplasm]

731. Melibiose transport in via symport, reversible, periplasmatic
   H+ [periplasm] + Melibiose [periplasm] <-> H+ [cytosol] + Melibiose [cytosol]

732. methanol diffusion extracellular to periplasm
   methanol [extracellular space] <-> methanol [periplasm]

733. Methanol Diffusion, periplasmatic
   methanol [periplasm] <-> methanol [cytosol]

734. L-methionyl-L-alanine diffusion extracellular to periplasm
   L-methionyl-L-alanine [extracellular space] <-> L-methionyl-L-alanine [periplasm]

735. L-methionyl-L-alanine transport via ABC system, periplasmatic
   ATP [cytosol] + H2O [cytosol] + L-methionyl-L-alanine [periplasm] -> ADP [cytosol] + H+ [cytosol] + L-methionyl-L-alanine [cytosol] + phosphate [cytosol]

736. L-methionine-R-sulfoxide diffusion extracellular to periplasm
   L-methionine-R-sulfoxide [extracellular space] <-> L-methionine-R-sulfoxide [periplasm]

737. L-methionine R-oxide transport via ABC system, periplasmatic
   ATP [cytosol] + H2O [cytosol] + L-methionine-R-sulfoxide [periplasm] -> ADP [cytosol] + H+ [cytosol] + L-methionine-R-sulfoxide [cytosol] + phosphate [cytosol]

738. L-Methionine Sulfoxide diffusion extracellular to periplasm
   L-Methionine Sulfoxide [extracellular space] <-> L-Methionine Sulfoxide [periplasm]

739. L-methionine S-oxide transport via ABC system, periplasmatic
   ATP [cytosol] + H2O [cytosol] + L-Methionine Sulfoxide [periplasm] -> ADP [cytosol] + H+ [cytosol] + L-Methionine Sulfoxide [cytosol] + phosphate [cytosol]

740. D-Methionine diffusion extracellular to periplasm
   D-Methionine [extracellular space] <-> D-Methionine [periplasm]

741. D-methionine transport via ABC system, periplasmatic
   ATP [cytosol] + H2O [cytosol] + D-Methionine [periplasm] -> ADP [cytosol] + H+ [cytosol] + D-Methionine [cytosol] + phosphate [cytosol]

742. L-methionine diffusion extracellular to periplasm
   L-methionine [extracellular space] <-> L-methionine [periplasm]

743. magnesium diffusion extracellular to periplasm
   magnesium [extracellular space] <-> magnesium [periplasm]

744. magnesium transport via ABC system, periplasmatic
   ATP [cytosol] + H2O [cytosol] + magnesium [periplasm] -> ADP [cytosol] + H+ [cytosol] + magnesium [cytosol] + phosphate [cytosol]

745. magnesium transport in/out via permease (no H+), periplasmatic
   magnesium [cytosol] <-> magnesium [periplasm]

746. Misonidazole Glucuronide diffusion extracellular to periplasm
   Misonidazole Glucuronide [extracellular space] <-> Misonidazole Glucuronide [periplasm]

747. Glucuronate transport in via proton symport Misonidazole Glucuronide, periplasmatic
   H+ [periplasm] + Misonidazole Glucuronide [periplasm] -> H+ [cytosol] + Misonidazole Glucuronide [cytosol]

748. beta-glucuronidase reaction product export Misonidazole, periplasmatic
   Misonidazole [cytosol] -> Misonidazole [periplasm]

749. Misonidazole diffusion extracellular to periplasm
   Misonidazole [extracellular space] <-> Misonidazole [periplasm]

750. Menaquinone Secretion/ Uptake (Menaquinone 8), periplasmatic
   Menaquinone 8 [cytosol] <-> Menaquinone 8 [periplasm]

751. Menaquinone 8 diffusion extracellular to periplasm
   Menaquinone 8 [extracellular space] <-> Menaquinone 8 [periplasm]

752. Mn2+ diffusion extracellular to periplasm
   Mn2+ [extracellular space] <-> Mn2+ [periplasm]

753. manganese transport in via proton symport, periplasmatic
   H+ [periplasm] + Mn2+ [periplasm] -> H+ [cytosol] + Mn2+ [cytosol]

754. D-Mannitol diffusion extracellular to periplasm
   D-Mannitol [extracellular space] <-> D-Mannitol [periplasm]

755. mannitol transport via PEP:Pyr PTS, periplasmatic
   D-Mannitol [periplasm] + Phosphoenolpyruvate [cytosol] -> D-Mannitol 1-phosphate [cytosol] + Pyruvate [cytosol]

756. 3-(n-Morpholino)Propanesulfonic Acid diffusion extracellular to periplasm
   3-(n-Morpholino)Propanesulfonic Acid [extracellular space] <-> 3-(n-Morpholino)Propanesulfonic Acid [periplasm]

757. MOPS transport via ABC system, periplasmatic
   ATP [cytosol] + H2O [cytosol] + 3-(n-Morpholino)Propanesulfonic Acid [periplasm] -> ADP [cytosol] + H+ [cytosol] + 3-(n-Morpholino)Propanesulfonic Acid [cytosol] + phosphate [cytosol]

758. Menaquinone 7 secretion, periplasmatic
   Menaquinone 7 [cytosol] -> Menaquinone 7 [periplasm]

759. Menaquinone 7 diffusion extracellular to periplasm
   Menaquinone 7 [extracellular space] <-> Menaquinone 7 [periplasm]

760. Morphine 3-Glucuronide diffusion extracellular to periplasm
   Morphine 3-Glucuronide [extracellular space] <-> Morphine 3-Glucuronide [periplasm]

761. Glucuronate transport in via proton symport Morphine 3-Glucuronide, periplasmatic
   H+ [periplasm] + Morphine 3-Glucuronide [periplasm] -> H+ [cytosol] + Morphine 3-Glucuronide [cytosol]

762. Morphine 6-Glucuronide diffusion extracellular to periplasm
   Morphine 6-Glucuronide [extracellular space] <-> Morphine 6-Glucuronide [periplasm]

763. Glucuronate transport in via proton symport Morphine 6-Glucuronide, periplasmatic
   H+ [periplasm] + Morphine 6-Glucuronide [periplasm] -> H+ [cytosol] + Morphine 6-Glucuronide [cytosol]

764. beta-glucuronidase reaction product export Morphine, periplasmatic
   Morphine [cytosol] -> Morphine [periplasm]

765. Morphine diffusion extracellular to periplasm
   Morphine [extracellular space] <-> Morphine [periplasm]

766. methanesulfonate diffusion extracellular to periplasm
   methanesulfonate [extracellular space] <-> methanesulfonate [periplasm]

767. methanesulfonate transport via ABC system (periplasm), periplasmatic
   ATP [cytosol] + H2O [cytosol] + methanesulfonate [periplasm] -> ADP [cytosol] + H+ [cytosol] + methanesulfonate [cytosol] + phosphate [cytosol]

768. Transport of Thf, Extracellular , periplasmatic
   5-Methyltetrahydrofolate [cytosol] -> 5-Methyltetrahydrofolate [periplasm]

769. Metronidazole Beta-D-Glucuronide diffusion extracellular to periplasm
   Metronidazole Beta-D-Glucuronide [extracellular space] <-> Metronidazole Beta-D-Glucuronide [periplasm]

770. Glucuronate transport in via proton symport Metronidazole Beta-D-Glucuronide, periplasmatic
   H+ [periplasm] + Metronidazole Beta-D-Glucuronide [periplasm] -> H+ [cytosol] + Metronidazole Beta-D-Glucuronide [cytosol]

771. beta-glucuronidase reaction product export Metronidazole, periplasmatic
   Metronidazole [cytosol] -> Metronidazole [periplasm]

772. Metronidazole diffusion extracellular to periplasm
   Metronidazole [extracellular space] <-> Metronidazole [periplasm]

773. Sodium diffusion extracellular to periplasm
   Sodium [extracellular space] <-> Sodium [periplasm]

774. Nicotinic acid transport by proton symport reversible, periplasmatic
   H+ [cytosol] + Nicotinate [cytosol] <-> H+ [periplasm] + Nicotinate [periplasm]

775. Nicotinate diffusion extracellular to periplasm
   Nicotinate [extracellular space] <-> Nicotinate [periplasm]

776. Sodium Proton Antiporter (H:Na Is 1:1), periplasmatic
   H+ [periplasm] + Sodium [cytosol] <-> H+ [cytosol] + Sodium [periplasm]

777. Nicotinamide transport by proton symport reversible, periplasmatic
   H+ [cytosol] + Nicotinamide [cytosol] <-> H+ [periplasm] + Nicotinamide [periplasm]

778. Nicotinamide diffusion extracellular to periplasm
   Nicotinamide [extracellular space] <-> Nicotinamide [periplasm]

779. Nitrosochloramphenicol diffusion extracellular to periplasm
   Nitrosochloramphenicol [extracellular space] <-> Nitrosochloramphenicol [periplasm]

780. Transport of Ammonium ion, periplasmatic
   Ammonium [periplasm] <-> Ammonium [cytosol]

781. Ammonium diffusion extracellular to periplasm
   Ammonium [extracellular space] <-> Ammonium [periplasm]

782. NMN diffusion extracellular to periplasm
   NMN [extracellular space] <-> NMN [periplasm]

783. NMN permease, periplasmatic
   NMN [periplasm] -> NMN [cytosol]

784. Nitrite diffusion extracellular to periplasm
   Nitrite [extracellular space] <-> Nitrite [periplasm]

785. nitrite transport in via proton symport, irreversible, periplasmatic
   H+ [periplasm] + Nitrite [periplasm] -> H+ [cytosol] + Nitrite [cytosol]

786. nitrate transport in via nitrite antiport, periplasmatic
   Nitrite [cytosol] + Nitrate [periplasm] -> Nitrite [periplasm] + Nitrate [cytosol]

787. Nitrate diffusion extracellular to periplasm
   Nitrate [extracellular space] <-> Nitrate [periplasm]

788. nitrate transport via ABC system, periplasmatic, EC 3.6.3.26
   ATP [cytosol] + H2O [cytosol] + Nitrate [periplasm] -> ADP [cytosol] + H+ [cytosol] + Nitrate [cytosol] + phosphate [cytosol]

789. Nisoldipine (M5) Glucuronide diffusion extracellular to periplasm
   Nisoldipine (M5) Glucuronide [extracellular space] <-> Nisoldipine (M5) Glucuronide [periplasm]

790. Glucuronate transport in via proton symport Nisoldipine (M5) Glucuronide, periplasmatic
   H+ [periplasm] + Nisoldipine (M5) Glucuronide [periplasm] -> H+ [cytosol] + Nisoldipine (M5) Glucuronide [cytosol]

791. beta-glucuronidase reaction product export Nisoldipine (M5), periplasmatic
   Nisoldipine (M5) [cytosol] -> Nisoldipine (M5) [periplasm]

792. Nisoldipine (M5) diffusion extracellular to periplasm
   Nisoldipine (M5) [extracellular space] <-> Nisoldipine (M5) [periplasm]

793. Norverapamil Glucuronide diffusion extracellular to periplasm
   Norverapamil Glucuronide [extracellular space] <-> Norverapamil Glucuronide [periplasm]

794. Glucuronate transport in via proton symport Norverapamil Glucuronide, periplasmatic
   H+ [periplasm] + Norverapamil Glucuronide [periplasm] -> H+ [cytosol] + Norverapamil Glucuronide [cytosol]

795. Norverapamil diffusion extracellular to periplasm
   Norverapamil [extracellular space] <-> Norverapamil [periplasm]

796. Nitrazepam, Benzalin, Neozepam diffusion extracellular to periplasm
   Nitrazepam, Benzalin, Neozepam [extracellular space] <-> Nitrazepam, Benzalin, Neozepam [periplasm]

797. N-Hydroxylated Phenacetin Glucuronide diffusion extracellular to periplasm
   N-Hydroxylated Phenacetin Glucuronide [extracellular space] <-> N-Hydroxylated Phenacetin Glucuronide [periplasm]

798. Glucuronate transport in via proton symport N-Hydroxylated Phenacetin Glucuronide, periplasmatic
   N-Hydroxylated Phenacetin Glucuronide [periplasm] + H+ [periplasm] -> N-Hydroxylated Phenacetin Glucuronide [cytosol] + H+ [cytosol]

799. beta-glucuronidase reaction product export N-Hydroxylated Phenacetin, periplasmatic
   N-Hydroxylated Phenacetin [cytosol] -> N-Hydroxylated Phenacetin [periplasm]

800. N-Hydroxylated Phenacetin diffusion extracellular to periplasm
   N-Hydroxylated Phenacetin [extracellular space] <-> N-Hydroxylated Phenacetin [periplasm]

801. O2 transport in via diffusion, periplasmatic
   O2 [periplasm] -> O2 [cytosol]

802. O2 diffusion extracellular to periplasm
   O2 [extracellular space] <-> O2 [periplasm]

803. octadecanoate (n-C18:0) diffusion extracellular to periplasm
   octadecanoate (n-C18:0) [extracellular space] <-> octadecanoate (n-C18:0) [periplasm]

804. Octadecanoate transport via proton symport, periplasmatic
   H+ [periplasm] + octadecanoate (n-C18:0) [periplasm] -> H+ [cytosol] + octadecanoate (n-C18:0) [cytosol]

805. O-Desmethylepigalantamine Glucuronide diffusion extracellular to periplasm
   O-Desmethylepigalantamine Glucuronide [extracellular space] <-> O-Desmethylepigalantamine Glucuronide [periplasm]

806. Glucuronate transport in via proton symport O-Desmethylepigalantamine Glucuronide, periplasmatic
   H+ [periplasm] + O-Desmethylepigalantamine Glucuronide [periplasm] -> H+ [cytosol] + O-Desmethylepigalantamine Glucuronide [cytosol]

807. beta-glucuronidase reaction product export O-Desmethylepigalantamine, periplasmatic
   O-Desmethylepigalantamine [cytosol] -> O-Desmethylepigalantamine [periplasm]

808. O-Desmethylepigalantamine diffusion extracellular to periplasm
   O-Desmethylepigalantamine [extracellular space] <-> O-Desmethylepigalantamine [periplasm]

809. O-Desmethylgalantamine Glucuronide diffusion extracellular to periplasm
   O-Desmethylgalantamine Glucuronide [extracellular space] <-> O-Desmethylgalantamine Glucuronide [periplasm]

810. Glucuronate transport in via proton symport O-Desmethylgalantamine Glucuronide, periplasmatic
   H+ [periplasm] + O-Desmethylgalantamine Glucuronide [periplasm] -> H+ [cytosol] + O-Desmethylgalantamine Glucuronide [cytosol]

811. beta-glucuronidase reaction product export O-Desmethylgalantamine, periplasmatic
   O-Desmethylgalantamine [cytosol] -> O-Desmethylgalantamine [periplasm]

812. O-Desmethylgalantamine diffusion extracellular to periplasm
   O-Desmethylgalantamine [extracellular space] <-> O-Desmethylgalantamine [periplasm]

813. Etravarine Monohydroxylated Glucuronide (M7) diffusion extracellular to periplasm
   Etravarine Monohydroxylated Glucuronide (M7) [extracellular space] <-> Etravarine Monohydroxylated Glucuronide (M7) [periplasm]

814. Glucuronate transport in via proton symport Etravarine Monohydroxylated Glucuronide (M7), periplasmatic
   H+ [periplasm] + Etravarine Monohydroxylated Glucuronide (M7) [periplasm] -> H+ [cytosol] + Etravarine Monohydroxylated Glucuronide (M7) [cytosol]

815. beta-glucuronidase reaction product export Etravarine Monohydroxylated (M1  M2  M3), periplasmatic
   Etravarine Monohydroxylated (M1, M2, M3) [cytosol] -> Etravarine Monohydroxylated (M1, M2, M3) [periplasm]

816. Etravarine Monohydroxylated (M1, M2, M3) diffusion extracellular to periplasm
   Etravarine Monohydroxylated (M1, M2, M3) [extracellular space] <-> Etravarine Monohydroxylated (M1, M2, M3) [periplasm]

817. Phenobarbital O-Glucuronide diffusion extracellular to periplasm
   Phenobarbital O-Glucuronide [extracellular space] <-> Phenobarbital O-Glucuronide [periplasm]

818. Glucuronate transport in via proton symport Phenobarbital O-Glucuronide, periplasmatic
   H+ [periplasm] + Phenobarbital O-Glucuronide [periplasm] -> H+ [cytosol] + Phenobarbital O-Glucuronide [cytosol]

819. beta-glucuronidase reaction product export P-Hydroxyphenobarbital, periplasmatic
   P-Hydroxyphenobarbital [cytosol] -> P-Hydroxyphenobarbital [periplasm]

820. P-Hydroxyphenobarbital diffusion extracellular to periplasm
   P-Hydroxyphenobarbital [extracellular space] <-> P-Hydroxyphenobarbital [periplasm]

821. phenylacetate diffusion extracellular to periplasm
   phenylacetate [extracellular space] <-> phenylacetate [periplasm]

822. phenylacetate transport in via proton symporter, periplasmatic
   H+ [periplasm] + phenylacetate [periplasm] <-> H+ [cytosol] + phenylacetate [cytosol]

823. Lead diffusion extracellular to periplasm
   Lead [extracellular space] <-> Lead [periplasm]

824. Lead (Pb+2) ABC transporter, periplasmatic
   ATP [cytosol] + H2O [cytosol] + Lead [cytosol] -> ADP [cytosol] + H+ [cytosol] + Lead [periplasm] + phosphate [cytosol]

825. p-Cresol diffusion extracellular to periplasm
   p-Cresol [extracellular space] <-> p-Cresol [periplasm]

826. p-cresol transport via proton symport, periplasmatic
   H+ [periplasm] + p-Cresol [periplasm] <-> H+ [cytosol] + p-Cresol [cytosol]

827. Protoheme diffusion extracellular to periplasm
   Protoheme [extracellular space] <-> Protoheme [periplasm]

828. Heme transport via ABC system, periplasmatic
   ATP [cytosol] + H2O [cytosol] + Protoheme [periplasm] -> ADP [cytosol] + H+ [cytosol] + Protoheme [cytosol] + phosphate [cytosol]

829. L-phenylalanine diffusion extracellular to periplasm
   L-phenylalanine [extracellular space] <-> L-phenylalanine [periplasm]

830. L-phenylalanine transport via proton symport, periplasmatic
   H+ [periplasm] + L-phenylalanine [periplasm] -> H+ [cytosol] + L-phenylalanine [cytosol]

831. Transport of L-Phenylalanine  via Diffusion, periplasmatic
   L-phenylalanine [periplasm] <-> L-phenylalanine [cytosol]

832. 3-(3-Hydroxyphenyl)Propionate Glucuronide diffusion extracellular to periplasm
   3-(3-Hydroxyphenyl)Propionate Glucuronide [extracellular space] <-> 3-(3-Hydroxyphenyl)Propionate Glucuronide [periplasm]

833. Glucuronate transport in via proton symport 3-(3-Hydroxyphenyl)Propionate Glucuronide, periplasmatic
   H+ [periplasm] + 3-(3-Hydroxyphenyl)Propionate Glucuronide [periplasm] -> H+ [cytosol] + 3-(3-Hydroxyphenyl)Propionate Glucuronide [cytosol]

834. beta-glucuronidase reaction product export 3-(3-hydroxyphenyl)propionate, periplasmatic
   p-hydroxyphenylpropionic acid [cytosol] -> p-hydroxyphenylpropionic acid [periplasm]

835. p-hydroxyphenylpropionic acid diffusion extracellular to periplasm
   p-hydroxyphenylpropionic acid [extracellular space] <-> p-hydroxyphenylpropionic acid [periplasm]

836. Phenacetin Glucuronide diffusion extracellular to periplasm
   Phenacetin Glucuronide [extracellular space] <-> Phenacetin Glucuronide [periplasm]

837. Glucuronate transport in via proton symport Phenacetin Glucuronide, periplasmatic
   H+ [periplasm] + Phenacetin Glucuronide [periplasm] -> H+ [cytosol] + Phenacetin Glucuronide [cytosol]

838. Pimelate diffusion extracellular to periplasm
   Pimelate [extracellular space] <-> Pimelate [periplasm]

839. pimelate transport via diffusion, reversible, periplasmatic
   Pimelate [periplasm] <-> Pimelate [cytosol]

840. phosphate transport via ABC system, periplasmatic
   ATP [cytosol] + H2O [cytosol] + phosphate [periplasm] -> ADP [cytosol] + H+ [cytosol] + 2 phosphate [cytosol]

841. PIt6b irreversible, periplasmatic
   H+ [periplasm] + phosphate [periplasm] -> H+ [cytosol] + phosphate [cytosol]

842. PIt7ir, periplasmatic
   3 Sodium [periplasm] + phosphate [periplasm] -> 3 Sodium [cytosol] + phosphate [cytosol]

843. hydrogenphosphate diffusion extracellular to periplasm
   phosphate [extracellular space] <-> phosphate [periplasm]

844. (R)-Pantothenate diffusion extracellular to periplasm
   (R)-Pantothenate [extracellular space] <-> (R)-Pantothenate [periplasm]

845. Pantothenate sodium symporter, periplasmatic
   Sodium [periplasm] + (R)-Pantothenate [periplasm] -> Sodium [cytosol] + (R)-Pantothenate [cytosol]

846. Propionate transport via proton symport reversible, periplasmatic
   H+ [cytosol] + Propionate [cytosol] <-> H+ [periplasm] + Propionate [periplasm]

847. propionate diffusion extracellular to periplasm
   Propionate [extracellular space] <-> Propionate [periplasm]

848. Diphosphate export via proton symport, periplasmatic
   H+ [cytosol] + Diphosphate [cytosol] -> H+ [periplasm] + Diphosphate [periplasm]

849. Diphosphate diffusion extracellular to periplasm
   Diphosphate [extracellular space] <-> Diphosphate [periplasm]

850. Phenylpropanoate diffusion extracellular to periplasm
   Phenylpropanoate [extracellular space] <-> Phenylpropanoate [periplasm]

851. 3-phenylpropionate transport via proton symport, reversible, periplasmatic
   H+ [periplasm] + Phenylpropanoate [periplasm] <-> H+ [cytosol] + Phenylpropanoate [cytosol]

852. Probenecid Acyl Beta-D-Glucuronide diffusion extracellular to periplasm
   Probenecid Acyl Beta-D-Glucuronide [extracellular space] <-> Probenecid Acyl Beta-D-Glucuronide [periplasm]

853. Glucuronate transport in via proton symport Probenecid Acyl Beta-D-Glucuronide, periplasmatic
   H+ [periplasm] + Probenecid Acyl Beta-D-Glucuronide [periplasm] -> H+ [cytosol] + Probenecid Acyl Beta-D-Glucuronide [cytosol]

854. beta-glucuronidase reaction product export Probenecid, periplasmatic
   Probenecid [cytosol] -> Probenecid [periplasm]

855. Probenecid diffusion extracellular to periplasm
   Probenecid [extracellular space] <-> Probenecid [periplasm]

856. Prontosil Glucuronide diffusion extracellular to periplasm
   Prontosil Glucuronide [extracellular space] <-> Prontosil Glucuronide [periplasm]

857. Glucuronate transport in via proton symport Prontosil Glucuronide, periplasmatic
   H+ [periplasm] + Prontosil Glucuronide [periplasm] -> H+ [cytosol] + Prontosil Glucuronide [cytosol]

858. beta-glucuronidase reaction product export Prontosil, periplasmatic
   Prontosil [cytosol] -> Prontosil [periplasm]

859. Prontosil diffusion extracellular to periplasm
   Prontosil [extracellular space] <-> Prontosil [periplasm]

860. Propranolol Glucuronide diffusion extracellular to periplasm
   Propranolol Glucuronide [extracellular space] <-> Propranolol Glucuronide [periplasm]

861. Glucuronate transport in via proton symport Propranolol Glucuronide, periplasmatic
   H+ [periplasm] + Propranolol Glucuronide [periplasm] -> H+ [cytosol] + Propranolol Glucuronide [cytosol]

862. beta-glucuronidase reaction product export Propranolol, periplasmatic
   Propranolol [cytosol] -> Propranolol [periplasm]

863. Propranolol diffusion extracellular to periplasm
   Propranolol [extracellular space] <-> Propranolol [periplasm]

864. L-proline diffusion extracellular to periplasm
   L-proline [extracellular space] <-> L-proline [periplasm]

865. Transport of Proline via Pat4, periplasmatic
   L-proline [periplasm] <-> L-proline [cytosol]

866. L-proline transport via ABC system, periplasmatic
   ATP [cytosol] + H2O [cytosol] + L-proline [periplasm] -> ADP [cytosol] + H+ [cytosol] + phosphate [cytosol] + L-proline [cytosol]

867. L proline transport in via proton symport, periplasmatic
   H+ [periplasm] + L-proline [periplasm] -> H+ [cytosol] + L-proline [cytosol]

868. Na+/Proline-L Symporter, periplasmatic
   Sodium [periplasm] + L-proline [periplasm] -> Sodium [cytosol] + L-proline [cytosol]

869. Paroxetine Mii Glucuronide diffusion extracellular to periplasm
   Paroxetine Mii Glucuronide [extracellular space] <-> Paroxetine Mii Glucuronide [periplasm]

870. Glucuronate transport in via proton symport Paroxetine Mii Glucuronide, periplasmatic
   H+ [periplasm] + Paroxetine Mii Glucuronide [periplasm] -> H+ [cytosol] + Paroxetine Mii Glucuronide [cytosol]

871. beta-glucuronidase reaction product export Paroxetine Mii, periplasmatic
   Paroxetine Mii [cytosol] -> Paroxetine Mii [periplasm]

872. Paroxetine Mii diffusion extracellular to periplasm
   Paroxetine Mii [extracellular space] <-> Paroxetine Mii [periplasm]

873. Paroxetine Mi Glucuronide diffusion extracellular to periplasm
   Paroxetine Mi Glucuronide [extracellular space] <-> Paroxetine Mi Glucuronide [periplasm]

874. Glucuronate transport in via proton symport Paroxetine Mi Glucuronide, periplasmatic
   H+ [periplasm] + Paroxetine Mi Glucuronide [periplasm] -> H+ [cytosol] + Paroxetine Mi Glucuronide [cytosol]

875. beta-glucuronidase reaction product export Paroxetine Mi, periplasmatic
   Paroxetine Mi [cytosol] -> Paroxetine Mi [periplasm]

876. Paroxetine Mi diffusion extracellular to periplasm
   Paroxetine Mi [extracellular space] <-> Paroxetine Mi [periplasm]

877. pitavastatin-glucuronide diffusion extracellular to periplasm
   pitavastatin-glucuronide [extracellular space] <-> pitavastatin-glucuronide [periplasm]

878. Glucuronate transport in via proton symport pitavastatin-glucuronide, periplasmatic
   H+ [periplasm] + pitavastatin-glucuronide [periplasm] -> H+ [cytosol] + pitavastatin-glucuronide [cytosol]

879. beta-glucuronidase reaction product export pitavastatin, periplasmatic
   pitavastatin [cytosol] -> pitavastatin [periplasm]

880. pitavastatin diffusion extracellular to periplasm
   pitavastatin [extracellular space] <-> pitavastatin [periplasm]

881. pravastatin glucuronide diffusion extracellular to periplasm
   pravastatin glucuronide [extracellular space] <-> pravastatin glucuronide [periplasm]

882. Glucuronate transport in via proton symport pravastatin glucuronide, periplasmatic
   H+ [periplasm] + pravastatin glucuronide [periplasm] -> H+ [cytosol] + pravastatin glucuronide [cytosol]

883. beta-glucuronidase reaction product export pravastatin, periplasmatic
   pravastatin [cytosol] -> pravastatin [periplasm]

884. pravastatin diffusion extracellular to periplasm
   pravastatin [extracellular space] <-> pravastatin [periplasm]

885. Pyridoxamine diffusion extracellular to periplasm
   Pyridoxamine [extracellular space] <-> Pyridoxamine [periplasm]

886. Pyridoxamine transport via ECF transporter, periplasmatic
   ATP [cytosol] + H2O [cytosol] + Pyridoxamine [periplasm] -> ADP [cytosol] + H+ [cytosol] + phosphate [cytosol] + Pyridoxamine [cytosol]

887. Pyridoxine diffusion extracellular to periplasm
   Pyridoxine [extracellular space] <-> Pyridoxine [periplasm]

888. Pyridoxine transport via ECF transporter, periplasmatic
   ATP [cytosol] + H2O [cytosol] + Pyridoxine [periplasm] -> ADP [cytosol] + H+ [cytosol] + phosphate [cytosol] + Pyridoxine [cytosol]

889. Pyridoxal diffusion extracellular to periplasm
   Pyridoxal [extracellular space] <-> Pyridoxal [periplasm]

890. Pyridoxal transport via ECF transporter, periplasmatic
   ATP [cytosol] + H2O [cytosol] + Pyridoxal [periplasm] -> ADP [cytosol] + H+ [cytosol] + phosphate [cytosol] + Pyridoxal [cytosol]

891. Ubiquinone-8 diffusion extracellular to periplasm
   Ubiquinone-8 [extracellular space] <-> Ubiquinone-8 [periplasm]

892. Lactam N-Glucuronide Of R406 diffusion extracellular to periplasm
   Lactam N-Glucuronide Of R406 [extracellular space] <-> Lactam N-Glucuronide Of R406 [periplasm]

893. Glucuronate transport in via proton symport Lactam N-Glucuronide Of R406, periplasmatic
   H+ [periplasm] + Lactam N-Glucuronide Of R406 [periplasm] -> H+ [cytosol] + Lactam N-Glucuronide Of R406 [cytosol]

894. beta-glucuronidase reaction product export R406, periplasmatic
   R406 [cytosol] -> R406 [periplasm]

895. R406 diffusion extracellular to periplasm
   R406 [extracellular space] <-> R406 [periplasm]

896. Glucuronide R529 diffusion extracellular to periplasm
   Glucuronide R529 [extracellular space] <-> Glucuronide R529 [periplasm]

897. Glucuronate transport in via proton symport Glucuronide R529, periplasmatic
   H+ [periplasm] + Glucuronide R529 [periplasm] -> H+ [cytosol] + Glucuronide R529 [cytosol]

898. beta-glucuronidase reaction product export R529, periplasmatic
   R529 [cytosol] -> R529 [periplasm]

899. R529 diffusion extracellular to periplasm
   R529 [extracellular space] <-> R529 [periplasm]

900. R788 (Fostamatinib) diffusion extracellular to periplasm
   R788 (Fostamatinib) [extracellular space] <-> R788 (Fostamatinib) [periplasm]

901. regorafenib-N-?î?Ö-glucuronide diffusion extracellular to periplasm
   regorafenib-N-ß-glucuronide [extracellular space] <-> regorafenib-N-ß-glucuronide [periplasm]

902. Glucuronate transport in via proton symport regorafenib-glucuronide, periplasmatic
   H+ [periplasm] + regorafenib-N-ß-glucuronide [periplasm] -> H+ [cytosol] + regorafenib-N-ß-glucuronide [cytosol]

903. beta-glucuronidase reaction product export regorafenib, periplasmatic
   Regorafenib [cytosol] -> Regorafenib [periplasm]

904. Regorafenib diffusion extracellular to periplasm
   Regorafenib [extracellular space] <-> Regorafenib [periplasm]

905. Repaglinide Acyl-Beta-D-Glucuronide diffusion extracellular to periplasm
   Repaglinide Acyl-Beta-D-Glucuronide [extracellular space] <-> Repaglinide Acyl-Beta-D-Glucuronide [periplasm]

906. Glucuronate transport in via proton symport Repaglinide Acyl-Beta-D-Glucuronide, periplasmatic
   H+ [periplasm] + Repaglinide Acyl-Beta-D-Glucuronide [periplasm] -> H+ [cytosol] + Repaglinide Acyl-Beta-D-Glucuronide [cytosol]

907. beta-glucuronidase reaction product export Repaglinide, periplasmatic
   Repaglinide [cytosol] -> Repaglinide [periplasm]

908. Repaglinide diffusion extracellular to periplasm
   Repaglinide [extracellular space] <-> Repaglinide [periplasm]

909. Riboflavin diffusion extracellular to periplasm
   Riboflavin [extracellular space] <-> Riboflavin [periplasm]

910. riboflavin transport in via proton symport reversible, periplasmatic
   H+ [periplasm] + Riboflavin [periplasm] <-> H+ [cytosol] + Riboflavin [cytosol]

911. D-ribose diffusion extracellular to periplasm
   D-ribose [extracellular space] <-> D-ribose [periplasm]

912. D-ribose transport via ABC system, periplasmatic, EC 3.6.3.17
   ATP [cytosol] + H2O [cytosol] + D-ribose [periplasm] -> ADP [cytosol] + H+ [cytosol] + phosphate [cytosol] + D-ribose [cytosol]

913. D-ribose transport out via ABC system, periplasmatic
   ATP [cytosol] + H2O [cytosol] + D-ribose [cytosol] -> ADP [cytosol] + H+ [cytosol] + phosphate [cytosol] + D-ribose [periplasm]

Subsystem: Transport, periplasmatic